Pantothenate and CoA biosynthesis - Mycoplasmoides genitalium M6282
KEGG pathway mgq00770
Organism: Mycoplasmoides genitalium M6282 (Prokaryotes > Bacteria > Mycoplasmatota > Mycoplasmoides)
Genes are placed on KEGG's reference pathway by orthology. The organism may not use every step.
Class: Metabolism > Metabolism of cofactors and vitamins

[Reactions]
  Dephospho-CoA => CoA. ATP + Dephospho-CoA <=> ADP + CoA (R00130, EC 2.7.1.24). Catalysed by dephospho-CoA kinase: CM3_01680.
  CoA + Apo-[acyl-carrier protein] => Acyl-carrier protein + Adenosine 3',5'-bisphosphate. CoA + Apo-[acyl-carrier protein] <=> Adenosine 3',5'-bisphosphate + Acyl-carrier protein (R01625, EC 2.7.8.7). Catalysed by holo-[acyl-carrier protein] synthase: acpS (CM3_01340).
